Purine metabolism in an organism or community that the file does not name
Subsystem of iCbu641_GSM_model_Clostridium_sp_IBUN_13A (danielpgp1012/Systems-Biology), a genome-scale metabolic model of an organism or community that the file does not name. It holds 63 reactions and 53 genes.
The model file names no subsystems; reactions are grouped by the subsystem or pathway that their identifiers have in BiGG, VMH, KEGG or MetaCyc, so a group may be only a fragment of its pathway.

1. ATP:AMP phosphotransferase
   ATP + AMP → 2 ADP  (cytoplasm)
   Genes: CBU4251

2. Urea amidohydrolase
   H2O + 2 H+ + Urea → CO2 + 2 Ammonia  (cytoplasm)
   Genes: CBU3337 or CBU3363 or CBU3377 or CBU3661

3. Adenosine 5'-monophosphate phosphohydrolase
   H2O + AMP → H+ + Orthophosphate + Adenosine  (cytoplasm)
   Genes: CBU4047

4. Adenosine aminohydrolase
   H2O + H+ + Adenosine → Ammonia + Inosine  (cytoplasm)
   Genes: CBU4076

5. inosine:orthophosphate ribosyltransferase
   H+ + Orthophosphate + Inosine ⇌ alpha-D-Ribose 1-phosphate + Hypoxanthine  (cytoplasm)
   Genes: CBU2823 or CBU3203 or CBU3474

6. IMP:pyrophosphate phosphoribosyltransferase
   5-Phospho-alpha-D-ribose 1-diphosphate + Hypoxanthine → Diphosphate + IMP  (cytoplasm)
   Genes: CBU1023 or CBU2189 or CBU2285

7. Inosine 5'-monophosphate phosphohydrolase
   H2O + IMP → H+ + Orthophosphate + Inosine  (cytoplasm)
   Genes: CBU4047

8. IMP 1,2-hydrolase (decyclizing)
   H2O + IMP ⇌ 1-(5'-Phosphoribosyl)-5-formamido-4-imidazolecarboxamide  (cytoplasm)
   Genes: CBU3019 or CBU4720 or CBU5012 or CBU3019 or CBU4720 or CBU5012

9. IMP:NAD+ oxidoreductase
   H2O + NAD+ + IMP → H+ + NADH + Xanthosine 5'-phosphate  (cytoplasm)
   Genes: CBU3903 or CBU4152 or CBU4874

10. Xanthosine-5'-phosphate:ammonia ligase (AMP-forming)
   ATP + Ammonia + Xanthosine 5'-phosphate → H+ + Diphosphate + AMP + GMP  (cytoplasm)
   Genes: CBU4137 or CBU4470

11. ATP:(d)GMP phosphotransferase
   ATP + GMP ⇌ ADP + GDP  (cytoplasm)
   Genes: CBU1252

12. Guanosine 5'-monophosphate phosphohydrolase
   H2O + GMP → H+ + Orthophosphate + Guanosine  (cytoplasm)
   Genes: CBU4047

13. guanosine:orthophosphate ribosyltransferase
   H+ + Orthophosphate + Guanosine ⇌ alpha-D-Ribose 1-phosphate + Guanine  (cytoplasm)
   Genes: CBU2823 or CBU3203 or CBU3474

14. GMP:pyrophosphate phosphoribosyltransferase
   Diphosphate + GMP ⇌ 5-Phospho-alpha-D-ribose 1-diphosphate + Guanine  (cytoplasm)
   Genes: CBU4940 or CBU2890 or CBU2992 or CBU1023 or CBU2189 or CBU2285

15. AMP:pyrophosphate phosphoribosyltransferase
   Diphosphate + AMP ⇌ Adenine + 5-Phospho-alpha-D-ribose 1-diphosphate  (cytoplasm)
   Genes: CBU2890 or CBU2992

16. 5-Phosphoribosylamine:pyrophosphate phosphoribosyltransferase
   H2O + L-Glutamine + 5-Phospho-alpha-D-ribose 1-diphosphate → Diphosphate + L-Glutamate + 5-Phosphoribosylamine  (cytoplasm)
   Genes: CBU4737 or CBU4867

17. 5-Phospho-D-ribosylamine:glycine ligase (ADP-forming)
   ATP + Glycine + 5-Phosphoribosylamine → ADP + H+ + Orthophosphate + 5'-Phosphoribosylglycinamide  (cytoplasm)
   Genes: CBU5009

18. 10-Formyltetrahydrofolate:5'-phosphoribosylglycinamide
   10-Formyltetrahydrofolate + 5'-Phosphoribosylglycinamide → H+ + Tetrahydrofolate + 5'-Phosphoribosyl-N-formylglycinamide  (cytoplasm)
   Genes: CBU5009

19. 5'-Phosphoribosylformylglycinamide:L-glutamine amido-ligase
   ATP + H2O + L-Glutamine + 5'-Phosphoribosyl-N-formylglycinamide → ADP + H+ + Orthophosphate + L-Glutamate + 2-(Formamido)-N1-(5'-phosphoribosyl)acetamidine  (cytoplasm)
   Genes: CBU4744 or CBU4871

20. 2-(Formamido)-N1-(5-phosphoribosyl)acetamidine cyclo-ligase
   ATP + 2-(Formamido)-N1-(5'-phosphoribosyl)acetamidine → ADP + H+ + Orthophosphate + Aminoimidazole ribotide  (cytoplasm)
   Genes: CBU5009

21. 1-(5-Phospho-D-ribosyl)-5-amino-4-imidazolecarboxylate carboxy-lyase
   H+ + 1-(5-Phospho-D-ribosyl)-5-amino-4-imidazolecarboxylate ⇌ CO2 + Aminoimidazole ribotide  (cytoplasm)

22. XMP:pyrophosphate phosphoribosyltransferase
   Diphosphate + Xanthosine 5'-phosphate ⇌ 5-Phospho-alpha-D-ribose 1-diphosphate + Xanthine  (cytoplasm)
   Genes: CBU4940 or CBU1023 or CBU2189 or CBU2285

23. 1-(5'-Phosphoribosyl)-5-amino-4-imidazolecarboxamide:pyrophosphate
   Diphosphate + 1-(5'-Phosphoribosyl)-5-amino-4-imidazolecarboxamide ⇌ 5-Phospho-alpha-D-ribose 1-diphosphate + 5-Amino-4-imidazolecarboxyamide  (cytoplasm)
   Genes: CBU2890 or CBU2992

24. xanthine:NAD+ oxidoreductase
   H2O + NAD+ + Xanthine → H+ + NADH + Urate  (cytoplasm)
   Genes: CBU1005 or CBU3591 or CBU3594 or CBU3645

25. Xanthosine:orthophosphate ribosyltransferase
   H+ + Orthophosphate + Xanthosine ⇌ alpha-D-Ribose 1-phosphate + Xanthine  (cytoplasm)
   Genes: CBU2823 or CBU3203 or CBU3474

26. Adenosine:orthophosphate ribosyltransferase
   H+ + Orthophosphate + Adenosine ⇌ Adenine + alpha-D-Ribose 1-phosphate  (cytoplasm)
   Genes: CBU2823 or CBU3203 or CBU3474

27. Adenine aminohydrolase
   H2O + H+ + Adenine → Ammonia + Hypoxanthine  (cytoplasm)
   Genes: CBU4273

28. Xanthine:NAD+ oxidoreductase
   H2O + NAD+ + Hypoxanthine → H+ + NADH + Xanthine  (cytoplasm)
   Genes: CBU1005 or CBU3591 or CBU3594 or CBU3645

29. Deoxyinosine:orthophosphate ribosyltransferase
   H+ + Orthophosphate + Deoxyinosine ⇌ Hypoxanthine + 2-Deoxy-D-ribose 1-phosphate  (cytoplasm)
   Genes: CBU2823 or CBU3203 or CBU3474

30. Deoxyguanosine:orthophosphate ribosyltransferase
   H+ + Orthophosphate + Deoxyguanosine ⇌ Guanine + 2-Deoxy-D-ribose 1-phosphate  (cytoplasm)
   Genes: CBU2823 or CBU3203 or CBU3474

31. Guanine aminohydrolase
   H2O + H+ + Guanine → Ammonia + Xanthine  (cytoplasm)

32. Deoxyadenosine:orthophosphate ribosyltransferase
   H+ + Orthophosphate + Deoxyadenosine ⇌ Adenine + 2-Deoxy-D-ribose 1-phosphate  (cytoplasm)
   Genes: CBU2823 or CBU3203 or CBU3474

33. Xanthosine-5'-phosphate:L-glutamine amido-ligase (AMP-forming)
   ATP + H2O + L-Glutamine + Xanthosine 5'-phosphate → H+ + Diphosphate + L-Glutamate + AMP + GMP  (cytoplasm)
   Genes: CBU4137 or CBU4470

34. Xanthosine 5'-phosphate phosphohydrolase
   H2O + Xanthosine 5'-phosphate → H+ + Orthophosphate + Xanthosine  (cytoplasm)
   Genes: CBU4047

35. IMP:L-aspartate ligase (GDP-forming)
   L-Aspartate + GTP + IMP → 2 H+ + Orthophosphate + GDP + N6-(1,2-Dicarboxyethyl)-AMP  (cytoplasm)
   Genes: CBU1347 or CBU1517

36. N6-(1,2-Dicarboxyethyl)AMP AMP-lyase
   N6-(1,2-Dicarboxyethyl)-AMP → AMP + Fumarate  (cytoplasm)
   Genes: CBU1139 or CBU1220

37. ATP:nucleoside-diphosphate phosphatransferase
   ATP + GDP → ADP + GTP  (cytoplasm)
   Genes: CBU2275

38. Guanosine 5'-triphosphate pyrophosphohydrolase
   H2O + GTP → Diphosphate + GMP  (cytoplasm)
   Genes: CBU4193

39. GTP:pyruvate O2-phosphotransferase
   Phosphoenolpyruvate + GDP → GTP + Pyruvate  (cytoplasm)
   Genes: CBU3142 or CBU3862 or CBU3876 or CBU4819

40. ATP:sulfate adenylyltransferase
   ATP + H+ + Sulfate → Diphosphate + Adenylyl sulfate  (cytoplasm)
   Genes: CBU3515 or CBU3534 or CBU3938

41. ATP:adenylylsulfate 3'-phosphotransferase
   ATP + Adenylyl sulfate → ADP + 3'-Phosphoadenylyl sulfate  (cytoplasm)
   Genes: CBU3534

42. ATP:nucleoside-diphosphate phosphatransferase
   ATP + IDP ⇌ ADP + ITP  (cytoplasm)
   Genes: CBU2275

43. Inosine 5'-triphosphate pyrophosphohydrolase
   H2O + ITP → Diphosphate + IMP  (cytoplasm)
   Genes: CBU4193

44. ATP:AMP phosphotransferase
   ATP + dAMP ⇌ ADP + dADP  (cytoplasm)
   Genes: CBU4251

45. ATP:nucleoside-diphosphate phosphatransferase
   ATP + dADP → ADP + dATP  (cytoplasm)
   Genes: CBU2275

46. dATP:pyruvate O2-phosphotransferase
   Phosphoenolpyruvate + dADP → dATP + Pyruvate  (cytoplasm)
   Genes: CBU3142 or CBU3862 or CBU3876 or CBU4819

47. Ribonucleotide reductase: ATP
   ATP + Thioredoxin → H2O + dATP + Thioredoxin disulfide  (cytoplasm)
   Genes: CBU2728 or CBU3061 or CBU3077

48. Ribonucleotide reductase: ADP
   ADP + Thioredoxin → H2O + dADP + Thioredoxin disulfide  (cytoplasm)
   Genes: CBU4244 or CBU4908

49. Ribonucleotide reductase: GDP
   GDP + Thioredoxin → H2O + dGDP + Thioredoxin disulfide  (cytoplasm)
   Genes: CBU4244 or CBU4908

50. ATP:nucleoside-diphosphate phosphatransferase
   ATP + dGDP → ADP + dGTP  (cytoplasm)
   Genes: CBU2275

51. 2'-Deoxyguanosine 5'-triphosphate pyrophosphohydrolase
   H2O + dGTP → Diphosphate + dGMP  (cytoplasm)
   Genes: CBU4193

52. 2'-Deoxyguanosine 5'-monophosphate phosphohydrolase
   H2O + dGMP ⇌ H+ + Orthophosphate + Deoxyguanosine  (cytoplasm)
   Genes: CBU4047

53. ATP:(d)GMP phosphotransferase
   ATP + dGMP ⇌ ADP + dGDP  (cytoplasm)
   Genes: CBU1252

54. dATP:pyruvate O2-phosphotransferase
   Phosphoenolpyruvate + dGDP → dGTP + Pyruvate  (cytoplasm)
   Genes: CBU3142 or CBU3862 or CBU3876 or CBU4819

55. Ribonucleotide reductase: GTP
   GTP + Thioredoxin → H2O + dGTP + Thioredoxin disulfide  (cytoplasm)
   Genes: CBU2728 or CBU3061 or CBU3077

56. 2'-Deoxyadenosine 5'-monophosphate phosphohydrolase
   H2O + dAMP ⇌ H+ + Orthophosphate + Deoxyadenosine  (cytoplasm)
   Genes: CBU4047

57. Deoxyadenosine aminohydrolase
   H2O + H+ + Deoxyadenosine → Ammonia + Deoxyinosine  (cytoplasm)
   Genes: CBU4076

58. XTP pyrophosphohydrolase
   H2O + XTP → Diphosphate + Xanthosine 5'-phosphate  (cytoplasm)
   Genes: CBU4193

59. ATP:nucleoside-diphosphate phosphatransferase
   ATP + dIDP ⇌ ADP + dITP  (cytoplasm)
   Genes: CBU2275

60. 2'-Deoxyinosine-5'-triphosphate pyrophosphohydrolase
   H2O + dITP → Diphosphate + 2'-Deoxyinosine 5'-phosphate  (cytoplasm)
   Genes: CBU4193

61. 1-(5-Phosphoribosyl)-5-amino-4-carboxyimidazole:L-aspartate ligase
   ATP + L-Aspartate + 1-(5-Phospho-D-ribosyl)-5-amino-4-imidazolecarboxylate → ADP + 2 H+ + Orthophosphate + 1-(5'-Phosphoribosyl)-5-amino-4-(N-succinocarboxamide)-imidazole  (cytoplasm)
   Genes: CBU5009

62. 1-(5'-Phosphoribosyl)-5-amino-4-(N-succinocarboxamide)-imidazole
   1-(5'-Phosphoribosyl)-5-amino-4-(N-succinocarboxamide)-imidazole → Fumarate + 1-(5'-Phosphoribosyl)-5-amino-4-imidazolecarboxamide  (cytoplasm)
   Genes: CBU1139 or CBU1220

63. 10-Formyltetrahydrofolate:5'-phosphoribosyl-5-amino-4-
   10-Formyltetrahydrofolate + 1-(5'-Phosphoribosyl)-5-amino-4-imidazolecarboxamide → Tetrahydrofolate + 1-(5'-Phosphoribosyl)-5-formamido-4-imidazolecarboxamide  (cytoplasm)
   Genes: CBU3019 or CBU4720 or CBU5012